328813.0 (lanl/friendlyNets): genome-scale metabolic model of Alistipes onderdonkii
File 328813.0.xml in the GitHub repository lanl/friendlyNets.

The model has 949 reactions, 934 metabolites and 568 genes. Metabolites by compartment: cytosol 862, extracellular space 72.
The model file names no subsystems; reactions are grouped by the subsystem or pathway that their identifiers have in BiGG, VMH, KEGG or MetaCyc, so a group may be only a fragment of its pathway.

Subsystems (reactions, genes):
- Reactions with no subsystem: 200, 175
- Transport: 83, 71
- Exchange and demand reactions: 75, 0
- Purine metabolism: 55, 32
- Pyrimidine metabolism: 52, 27
- Fatty acid biosynthesis: 36, 16
- Glycine, serine and threonine metabolism: 19, 20
- Arginine and proline metabolism: 18, 16
- Lipopolysaccharide biosynthesis: 18, 14
- Alanine, aspartate and glutamate metabolism: 16, 25
- Porphyrin and chlorophyll metabolism: 16, 4
- Terpenoid backbone biosynthesis: 15, 7
- Histidine metabolism: 14, 12
- Nicotinate and nicotinamide metabolism: 14, 13
- Cysteine and methionine metabolism: 14, 11
- Ubiquinone and other terpenoid-quinone biosynthesis: 14, 7
- Glycolysis / Gluconeogenesis: 13, 17
- Pantothenate and CoA biosynthesis: 12, 7
- Valine, leucine and isoleucine biosynthesis: 12, 9
- Lysine biosynthesis: 12, 9
- Folate biosynthesis: 11, 8
- Phenylalanine, tyrosine and tryptophan biosynthesis: 11, 9
- Amino sugar and nucleotide sugar metabolism: 10, 9
- biotin biosynthesis I: 10, 8
- One carbon pool by folate: 9, 7
- Fructose and mannose metabolism: 9, 6
- Pentose phosphate pathway: 9, 10
- Starch and sucrose metabolism: 8, 9
- Riboflavin metabolism: 8, 5
- Fatty Acid Degradation: 8, 1
- Propanoate metabolism: 7, 9
- Galactose metabolism: 7, 5
- Pyruvate metabolism: 7, 7
- Peptidoglycan biosynthesis: 6, 5
- Streptomycin biosynthesis: 6, 15
- Valine, leucine and isoleucine degradation: 6, 4
- Biotin metabolism: 6, 1
- Vitamin B6 metabolism: 5, 5
- Pentose and glucuronate interconversions: 5, 4
- superpathway of chorismate metabolism: 4, 3
- Citrate cycle (TCA cycle): 4, 10
- Glycerophospholipid metabolism: 4, 9
- Methane metabolism: 3, 3
- D-Glutamine and D-glutamate metabolism: 3, 3
- ubiquinol-8 biosynthesis (eukaryotic): 3, 0
- superpathway of branched chain amino acid biosynthesis: 3, 0
- glycine biosynthesis II: 3, 0
- Inositol phosphate metabolism: 2, 1
- Phenylalanine metabolism: 2, 5
- Carbon fixation in photosynthetic organisms: 2, 3
- Lysine degradation: 2, 1
- Glyoxylate and dicarboxylate metabolism: 2, 2
- Tryptophan metabolism: 2, 1
- Butanoate metabolism: 2, 4
- Glutathione metabolism: 2, 1
- D-Alanine metabolism: 2, 2
- Sulfur metabolism: 2, 3
- Glycerolipid metabolism: 2, 2
- Thiamine metabolism: 2, 3
- beta-Alanine metabolism: 2, 2
- long-chain fatty acid activation: 2, 3
- Lipid A-core biosynthesis (E. coli K-12): 2, 0
- L-histidine degradation II: 2, 0
- L-methionine biosynthesis I: 2, 0
- superpathway of (Kdo)2-lipid A biosynthesis: 1, 1
- Taurine and hypotaurine metabolism: 1, 1
- L-lysine biosynthesis I: 1, 1
- glycerol degradation I: 1, 1
- superoxide radicals degradation: 1, 1
- rubber biosynthesis: 1, 1
- glycerol degradation V: 1, 1
- Tyrosine metabolism: 1, 1
- superpathway of methylglyoxal degradation: 1, 1
- enterobacterial common antigen biosynthesis: 1, 1
- phenylmercury acetate degradation: 1, 1
- aerobic respiration I (cytochrome c): 1, 3
- Benzoate degradation: 1, 2
- Aminobenzoate degradation: 1, 2
- superpathway of histidine, purine, and pyrimidine biosynthesis: 1, 1
- 9-decynoate biosynthesis: 1, 2
- sedoheptulose bisphosphate bypass: 1, 1
- superpathway of purine nucleotides de novo biosynthesis II: 1, 1
- prenylated FMNH2 biosynthesis: 1, 1
- pyruvate fermentation to acetate and lactate I: 1, 1
- S-methyl-5'-thioadenosine degradation III: 1, 1
- methylerythritol phosphate pathway I: 1, 1
- UDP-N-acetyl-beta-L-fucosamine biosynthesis: 1, 1
- superpathway of menaquinol-8 biosynthesis II: 1, 1
- glycogen degradation I: 1, 1
- Nitrogen metabolism: 1, 0
- L-lysine degradation VII: 1, 0
- trehalose biosynthesis I: 1, 0
- pyridoxal 5'-phosphate biosynthesis II: 1, 0
- mixed acid fermentation: 1, 0
- L-cysteine degradation II: 1, 0
- ATP biosynthesis: 1, 0

Biomass reaction biomass: 0.00280616 Heme + 0.00280616 Siroheme + 0.0311453 Phosphatidylglycerol dioctadecanoyl + 0.00280616 Pyridoxal phosphate + 0.0250106 core oligosaccharide lipid A + 0.00280616 2-Demethylmenaquinone 8 + 0.0311453 Stearoylcardiolipin (B. subtilis) + 0.00280616 Calomide + 0.00280616 Tetrahydrofolate + 0.00280616 Ubiquinone-8 + 0.00280616 Fe2+ + 0.0250106 Peptidoglycan polymer (n subunits) + 0.00280616 Menaquinone 8 + 0.00280616 Riboflavin + 0.00280616 NAD + 40.1102 ATP + 0.219088 L-Glutamate + 0.0908319 UTP + 0.00280616 FMN + 0.00280616 Spermidine + 0.00280616 CoA + 0.0311453 phosphatidylethanolamine dioctadecanoyl + 0.00280616 Sulfate + 0.427934 L-Alanine + DNA replication + 0.00280616 Mn2+ + 0.00280616 Zn2+ + 0.211073 L-Threonine + 0.00280616 10-Formyltetrahydrofolate + 0.00280616 BIOT + 0.00280616 ACP + 0.246697 L-Arginine + 0.00280616 S-Adenosyl-L-methionine + 0.0157642 TTP + Protein biosynthesis + 0.135407 GTP + 0.375389 L-Leucine + 0.00280616 GSH + 0.00280616 Co2+ + 0.00280616 Cu2+ + 0.200831 L-Aspartate + 0.184355 L-Proline + 0.0841036 CTP + 0.241799 L-Isoleucine + 0.219088 L-Glutamine + 0.00280616 NADP + 0.00280616 5-Methyltetrahydrofolate + 0.00280616 Ca2+ + 0.50987 Glycine + 0.154519 L-Phenylalanine + RNA transcription + 0.00280616 Putrescine + 0.0162769 dCTP + 0.200831 L-Asparagine + 0.127801 L-Methionine + 0.00280616 UDP-N-acetylglucosamine + 0.0157642 dATP + 0.00280616 Cl- + 0.352233 L-Valine + 0.0250106 Bactoprenyl diphosphate + 0.120677 L-Tyrosine + 0.0472019 L-Tryptophan + 0.0162769 dGTP + 0.00280616 fe3 + 0.0761465 L-Cysteine + 0.00280616 TPP + 0.0792636 L-Histidine + 35.5403 H2O + 0.00280616 FAD + 0.179456 L-Serine + 0.00280616 K+ + 0.285438 L-Lysine + 0.00280616 Mg => 0.00280616 apo-ACP + Biomass + 0.00280616 Dimethylbenzimidazole + 40 ADP + 40 H+ + 0.4846 PPi + 39.9972 Phosphate + 0.0250106 Peptidoglycan polymer (n-1 subunits) + 0.00280616 Cobinamide